One subsystem of eco_can_v1 (matthewmoore1/Limonene-Project), a genome-scale metabolic model of Escherichia coli str. K-12 substr. MG1655: 134 reactions and 53 genes.
The model file names no subsystems; reactions are grouped by the subsystem or pathway that their identifiers have in BiGG, VMH, KEGG or MetaCyc, so a group may be only a fragment of its pathway.

- Acetoacetyl-ACP + H+ + Nicotinamide adenine dinucleotide phosphate - reduced <-> (3R)-3-Hydroxyacyl-[acyl-carrier protein] + Nicotinamide adenine dinucleotide phosphate in the cytoplasm. 3-oxoacyl-[acyl-carrier-protein] reductase (n-C4:0) (EC 1.1.1.100), encoded by fabG [b1093].
- (3R)-3-Hydroxyacyl-[acyl-carrier protein] -> But-2-enoyl-[acyl-carrier protein] + H2O in the cytoplasm. 3-hydroxyacyl-[acyl-carrier-protein] dehydratase (n-C4:0) (EC 4.2.1.58), encoded by fabA [b0954] or fabZ [b0180].
- But-2-enoyl-[acyl-carrier protein] + H+ + Nicotinamide adenine dinucleotide - reduced -> Butyryl-ACP (n-C4:0ACP) + Nicotinamide adenine dinucleotide in the cytoplasm. enoyl-[acyl-carrier-protein] reductase (NADH) (n-C4:0) (EC 2.3.1.-), encoded by fabI [b1288].
- Butyryl-ACP (n-C4:0ACP) + H+ + Malonyl-[acyl-carrier protein] -> 3-Oxohexanoyl-[acyl-carrier protein] + acyl carrier protein + CO2 in the cytoplasm. 3-oxoacyl-[acyl-carrier-protein] synthase (n-C6:0) (EC 2.3.1.86), encoded by fabF [b1095] or fabB [b2323].
- 3-Oxohexanoyl-[acyl-carrier protein] + H+ + Nicotinamide adenine dinucleotide phosphate - reduced <-> (R)-3-Hydroxyhexanoyl-[acyl-carrier protein] + Nicotinamide adenine dinucleotide phosphate in the cytoplasm. 3-oxoacyl-[acyl-carrier-protein] reductase (n-C6:0) (EC 1.1.1.100, 2.3.1.-, 2.3.1.85), encoded by fabG [b1093].
- (R)-3-Hydroxyhexanoyl-[acyl-carrier protein] -> H2O + trans-Hex-2-enoyl-[acyl-carrier protein] in the cytoplasm. 3-hydroxyacyl-[acyl-carrier-protein] dehydratase (n-C6:0) (EC 2.3.1.-, 2.3.1.85, 2.3.1.86), encoded by fabA [b0954] or fabZ [b0180].
- H+ + Nicotinamide adenine dinucleotide - reduced + trans-Hex-2-enoyl-[acyl-carrier protein] -> Hexanoyl-ACP (n-C6:0ACP) + Nicotinamide adenine dinucleotide in the cytoplasm. enoyl-[acyl-carrier-protein] reductase (NADH) (n-C6:0) (EC 2.3.1.-), encoded by fabI [b1288].
- H+ + Hexanoyl-ACP (n-C6:0ACP) + Malonyl-[acyl-carrier protein] -> 3-Oxooctanoyl-[acyl-carrier protein] + acyl carrier protein + CO2 in the cytoplasm. 3-oxoacyl-[acyl-carrier-protein] synthase (n-C8:0) (EC 2.3.1.86), encoded by fabB [b2323] or fabF [b1095].
- 3-Oxooctanoyl-[acyl-carrier protein] + H+ + Nicotinamide adenine dinucleotide phosphate - reduced <-> (R)-3-Hydroxyoctanoyl-[acyl-carrier protein] + Nicotinamide adenine dinucleotide phosphate in the cytoplasm. 3-oxoacyl-[acyl-carrier-protein] reductase (n-C8:0) (EC 1.1.1.100, 2.3.1.-, 2.3.1.85), encoded by fabG [b1093].
- (R)-3-Hydroxyoctanoyl-[acyl-carrier protein] -> H2O + trans-Oct-2-enoyl-[acyl-carrier protein] in the cytoplasm. 3-hydroxyacyl-[acyl-carrier-protein] dehydratase (n-C8:0) (EC 2.3.1.-, 2.3.1.85, 2.3.1.86), encoded by fabA [b0954] or fabZ [b0180].
- H+ + Nicotinamide adenine dinucleotide - reduced + trans-Oct-2-enoyl-[acyl-carrier protein] -> Nicotinamide adenine dinucleotide + Octanoyl-ACP (n-C8:0ACP) in the cytoplasm. enoyl-[acyl-carrier-protein] reductase (NADH) (n-C8:0) (EC 2.3.1.-), encoded by fabI [b1288].
- H+ + Malonyl-[acyl-carrier protein] + Octanoyl-ACP (n-C8:0ACP) -> 3-Oxodecanoyl-[acyl-carrier protein] + acyl carrier protein + CO2 in the cytoplasm. 3-oxoacyl-[acyl-carrier-protein] synthase (n-C10:0) (EC 2.3.1.86), encoded by fabB [b2323] or fabF [b1095].
- 3-Oxodecanoyl-[acyl-carrier protein] + H+ + Nicotinamide adenine dinucleotide phosphate - reduced <-> (R)-3-Hydroxydecanoyl-[acyl-carrier protein] + Nicotinamide adenine dinucleotide phosphate in the cytoplasm. 3-oxoacyl-[acyl-carrier-protein] reductase (n-C10:0) (EC 1.1.1.100, 2.3.1.-, 2.3.1.85), encoded by fabG [b1093].
- (R)-3-Hydroxydecanoyl-[acyl-carrier protein] -> H2O + trans-Dec-2-enoyl-[acyl-carrier protein] in the cytoplasm. 3-hydroxyacyl-[acyl-carrier-protein] dehydratase (n-C10:0) (EC 2.3.1.-, 2.3.1.85, 2.3.1.86), encoded by fabA [b0954] or fabZ [b0180].
- H+ + Nicotinamide adenine dinucleotide - reduced + trans-Dec-2-enoyl-[acyl-carrier protein] -> Decanoyl-ACP (n-C10:0ACP) + Nicotinamide adenine dinucleotide in the cytoplasm. enoyl-[acyl-carrier-protein] reductase (NADH) (n-C10:0) (EC 2.3.1.-), encoded by fabI [b1288].
- Decanoyl-ACP (n-C10:0ACP) + H+ + Malonyl-[acyl-carrier protein] -> 3-Oxododecanoyl-[acyl-carrier protein] + acyl carrier protein + CO2 in the cytoplasm. 3-oxoacyl-[acyl-carrier-protein] synthase (n-C12:0) (EC 2.3.1.86), encoded by fabF [b1095] or fabB [b2323].
- 3-Oxododecanoyl-[acyl-carrier protein] + H+ + Nicotinamide adenine dinucleotide phosphate - reduced <-> (R)-3-Hydroxydodecanoyl-[acyl-carrier protein] + Nicotinamide adenine dinucleotide phosphate in the cytoplasm. 3-oxoacyl-[acyl-carrier-protein] reductase (n-C12:0) (EC 1.1.1.100, 2.3.1.-, 2.3.1.85), encoded by fabG [b1093].
- (R)-3-Hydroxydodecanoyl-[acyl-carrier protein] -> H2O + trans-Dodec-2-enoyl-[acyl-carrier protein] in the cytoplasm. 3-hydroxyacyl-[acyl-carrier-protein] dehydratase (n-C12:0) (EC 2.3.1.-, 2.3.1.85, 2.3.1.86), encoded by fabZ [b0180] or fabA [b0954].
- H+ + Nicotinamide adenine dinucleotide - reduced + trans-Dodec-2-enoyl-[acyl-carrier protein] -> Dodecanoyl-ACP (n-C12:0ACP) + Nicotinamide adenine dinucleotide in the cytoplasm. enoyl-[acyl-carrier-protein] reductase (NADH) (n-C12:0) (EC 2.3.1.-), encoded by fabI [b1288].
- Dodecanoyl-ACP (n-C12:0ACP) + H+ + Malonyl-[acyl-carrier protein] -> 3-Oxotetradecanoyl-[acyl-carrier protein] + acyl carrier protein + CO2 in the cytoplasm. 3-oxoacyl-[acyl-carrier-protein] synthase (n-C14:0) (EC 2.3.1.86), encoded by fabB [b2323] or fabF [b1095].
- 3-Oxotetradecanoyl-[acyl-carrier protein] + H+ + Nicotinamide adenine dinucleotide phosphate - reduced <-> (R)-3-Hydroxytetradecanoyl-[acyl-carrier protein] + Nicotinamide adenine dinucleotide phosphate in the cytoplasm. 3-oxoacyl-[acyl-carrier-protein] reductase (n-C14:0) (EC 1.1.1.100, 2.3.1.-, 2.3.1.85), encoded by fabG [b1093].
- (R)-3-Hydroxytetradecanoyl-[acyl-carrier protein] -> H2O + trans-Tetradec-2-enoyl-[acyl-carrier protein] in the cytoplasm. 3-hydroxyacyl-[acyl-carrier-protein] dehydratase (n-C14:0) (EC 2.3.1.-, 2.3.1.85, 2.3.1.86), encoded by fabA [b0954] or fabZ [b0180].
- H+ + Nicotinamide adenine dinucleotide - reduced + trans-Tetradec-2-enoyl-[acyl-carrier protein] -> Myristoyl-ACP (n-C14:0ACP) + Nicotinamide adenine dinucleotide in the cytoplasm. enoyl-[acyl-carrier-protein] reductase (NADH) (n-C14:0) (EC 2.3.1.-), encoded by fabI [b1288].
- H+ + Malonyl-[acyl-carrier protein] + Myristoyl-ACP (n-C14:0ACP) -> 3-Oxohexadecanoyl-[acyl-carrier protein] + acyl carrier protein + CO2 in the cytoplasm. 3-oxoacyl-[acyl-carrier-protein] synthase (n-C16:0) (EC 2.3.1.86), encoded by fabB [b2323] or fabF [b1095].
- 3-Oxohexadecanoyl-[acyl-carrier protein] + H+ + Nicotinamide adenine dinucleotide phosphate - reduced <-> R-3-hydroxypalmitoyl-[acyl-carrier protein] + Nicotinamide adenine dinucleotide phosphate in the cytoplasm. 3-oxoacyl-[acyl-carrier-protein] reductase (n-C16:0) (EC 1.1.1.100, 2.3.1.-, 2.3.1.85), encoded by fabG [b1093].
- R-3-hydroxypalmitoyl-[acyl-carrier protein] -> H2O + trans-Hexadec-2-enoyl-[acyl-carrier protein] in the cytoplasm. 3-hydroxyacyl-[acyl-carrier-protein] dehydratase (n-C16:0) (EC 2.3.1.-, 2.3.1.85, 2.3.1.86), encoded by fabA [b0954] or fabZ [b0180].
- H+ + Nicotinamide adenine dinucleotide - reduced + trans-Hexadec-2-enoyl-[acyl-carrier protein] -> Nicotinamide adenine dinucleotide + Palmitoyl-ACP (n-C16:0ACP) in the cytoplasm. enoyl-[acyl-carrier-protein] reductase (NADH) (n-C16:0) (EC 1.3.1.9), encoded by fabI [b1288].
- H+ + Malonyl-[acyl-carrier protein] + Palmitoyl-ACP (n-C16:0ACP) -> 3-Oxooctadecanoyl-[acyl-carrier protein] + acyl carrier protein + CO2 in the cytoplasm. 3-oxoacyl-[acyl-carrier-protein] synthase (n-C18:0) (EC 2.3.1.41), encoded by fabF [b1095] or fabB [b2323].
- 3-Oxooctadecanoyl-[acyl-carrier protein] + H+ + Nicotinamide adenine dinucleotide phosphate - reduced <-> (R)-3-Hydroxyoctadecanoyl-[acyl-carrier protein] + Nicotinamide adenine dinucleotide phosphate in the cytoplasm. 3-oxoacyl-[acyl-carrier-protein] reductase (n-C18:0) (EC 1.1.1.100), encoded by fabG [b1093].
- (R)-3-Hydroxyoctadecanoyl-[acyl-carrier protein] -> H2O + trans-octadec-2-enoyl-[acyl-carrier protein] in the cytoplasm. 3-hydroxyacyl-[acyl-carrier-protein] dehydratase (n-C18:0) (EC 2.3.1.-, 4.2.1.-, 4.2.1.61), encoded by fabA [b0954] or fabZ [b0180].
- H+ + Nicotinamide adenine dinucleotide - reduced + trans-octadec-2-enoyl-[acyl-carrier protein] -> Nicotinamide adenine dinucleotide + Octadecanoyl-ACP (n-C18:0ACP) in the cytoplasm. enoyl-[acyl-carrier-protein] reductase (NADH) (n-C18:0) (EC 1.3.1.9), encoded by fabI [b1288].
- H+ + Nicotinamide adenine dinucleotide phosphate - reduced + trans-octadec-2-enoyl-[acyl-carrier protein] -> Nicotinamide adenine dinucleotide phosphate + Octadecanoyl-ACP (n-C18:0ACP) in the cytoplasm. enoyl-[acyl-carrier-protein] reductase (NADPH) (n-C18:0) (EC 1.3.1.10), encoded by fabI [b1288].
- acyl carrier protein + ATP + tetradecanoate (n-C14:0) -> AMP + Myristoyl-ACP (n-C14:0ACP) + Diphosphate in the cytoplasm. acyl-[acyl-carrier-protein] synthetase (n-C14:0) (EC 6.2.1.20), encoded by aas [b2836] and acpP [b1094].
- H2O + Myristoyl-ACP (n-C14:0ACP) -> acyl carrier protein + H+ + tetradecanoate (n-C14:0) in the cytoplasm. fatty-acyl-ACP hydrolase (EC 3.1.2.14), encoded by acpH [b0404].
- acyl carrier protein + ATP + tetradecenoate (n-C14:1) -> AMP + Diphosphate + cis-tetradec-7-enoyl-[acyl-carrier protein] (n-C14:1) in the cytoplasm. acyl-[acyl-carrier-protein] synthetase  (n-C14:1) (EC 6.2.1.20), encoded by aas [b2836] and acpP [b1094].
- H+ + Malonyl-[acyl-carrier protein] + cis-tetradec-7-enoyl-[acyl-carrier protein] (n-C14:1) -> 3-oxo-cis-palm-9-eoyl-[acyl-carrier protein] + acyl carrier protein + CO2 in the cytoplasm. 3-oxoacyl-[acyl-carrier-protein] synthase (n-C16:1) (EC 2.3.1.41), encoded by fabB [b2323].
- 3-oxo-cis-palm-9-eoyl-[acyl-carrier protein] + H+ + Nicotinamide adenine dinucleotide phosphate - reduced -> (R)-3-hydroxy-cis-palm-9-eoyl-[acyl-carrier protein] + Nicotinamide adenine dinucleotide phosphate in the cytoplasm. 3-oxoacyl-[acyl-carrier-protein] reductase (n-C16:1) (EC 1.1.1.100), encoded by fabG [b1093].
- (R)-3-hydroxy-cis-palm-9-eoyl-[acyl-carrier protein] -> H2O + trans-3-cis-9-palmitoleoyl-[acyl-carrier protein] in the cytoplasm. 3-hydroxyacyl-[acyl-carrier-protein] dehydratase (n-C16:1) (EC 4.2.1.61), encoded by fabZ [b0180] or fabA [b0954].
- H+ + Nicotinamide adenine dinucleotide - reduced + trans-3-cis-9-palmitoleoyl-[acyl-carrier protein] -> cis-hexadec-9-enoyl-[acyl-carrier protein] (n-C16:1) + Nicotinamide adenine dinucleotide in the cytoplasm. enoyl-[acyl-carrier-protein] reductase (NADH) (n-C16:1) (EC 1.3.1.9), encoded by fabI [b1288].
- H+ + cis-hexadec-9-enoyl-[acyl-carrier protein] (n-C16:1) + Malonyl-[acyl-carrier protein] -> 3-oxo-cis-vacc-11-enoyl-[acyl-carrier protein] + acyl carrier protein + CO2 in the cytoplasm. 3-oxoacyl-[acyl-carrier-protein] synthase (n-C18:1) (EC 2.3.1.179), encoded by fabF [b1095].
- 3-oxo-cis-vacc-11-enoyl-[acyl-carrier protein] + H+ + Nicotinamide adenine dinucleotide phosphate - reduced -> (R)-3-hydroxy-cis-vacc-11-enoyl-[acyl-carrier protein] + Nicotinamide adenine dinucleotide phosphate in the cytoplasm. 3-oxoacyl-[acyl-carrier-protein] reductase (n-C18:1) (EC 1.1.1.100), encoded by fabG [b1093].
- (R)-3-hydroxy-cis-vacc-11-enoyl-[acyl-carrier protein] -> H2O + trans-3-cis-11-vacceoyl-[acyl-carrier protein] in the cytoplasm. 3-hydroxyacyl-[acyl-carrier-protein] dehydratase (n-C18:1) (EC 4.2.1.61), encoded by fabA [b0954] or fabZ [b0180].
- H+ + Nicotinamide adenine dinucleotide - reduced + trans-3-cis-11-vacceoyl-[acyl-carrier protein] -> Nicotinamide adenine dinucleotide + cis-octadec-11-enoyl-[acyl-carrier protein] (n-C18:1) in the cytoplasm. enoyl-[acyl-carrier-protein] reductase (NADH) (n-C18:1) (EC 1.3.1.9), encoded by fabI [b1288].
- H+ + Nicotinamide adenine dinucleotide phosphate - reduced + trans-3-cis-11-vacceoyl-[acyl-carrier protein] -> Nicotinamide adenine dinucleotide phosphate + cis-octadec-11-enoyl-[acyl-carrier protein] (n-C18:1) in the cytoplasm. enoyl-[acyl-carrier-protein] reductase (NADPH) (n-C18:1) (EC 1.3.1.10), encoded by fabI [b1288].
- acyl carrier protein + ATP + Hexadecanoate (n-C16:0) -> AMP + Palmitoyl-ACP (n-C16:0ACP) + Diphosphate in the cytoplasm. acyl-[acyl-carrier-protein] synthetase  (n-C16:0) (EC 6.2.1.20), encoded by aas [b2836] and acpP [b1094].
- H2O + Palmitoyl-ACP (n-C16:0ACP) -> acyl carrier protein + H+ + Hexadecanoate (n-C16:0) in the cytoplasm. fatty-acyl-ACP hydrolase (EC 3.1.2.14), encoded by acpH [b0404].
- acyl carrier protein + ATP + Hexadecenoate (n-C16:1) -> AMP + cis-hexadec-9-enoyl-[acyl-carrier protein] (n-C16:1) + Diphosphate in the cytoplasm. acyl-[acyl-carrier-protein] synthetase  (n-C16:1), encoded by aas [b2836] and acpP [b1094].
- H2O + cis-hexadec-9-enoyl-[acyl-carrier protein] (n-C16:1) -> acyl carrier protein + H+ + Hexadecenoate (n-C16:1) in the cytoplasm. fatty-acyl-ACP hydrolase (EC 3.1.2.14), encoded by acpH [b0404].
- acyl carrier protein + ATP + octadecenoate (n-C18:1) -> AMP + cis-octadec-11-enoyl-[acyl-carrier protein] (n-C18:1) + Diphosphate in the cytoplasm. acyl-[acyl-carrier-protein] synthetase  (n-C18:1), encoded by aas [b2836] and acpP [b1094].
- acyl carrier protein + ATP + octadecanoate (n-C18:0) -> AMP + Octadecanoyl-ACP (n-C18:0ACP) + Diphosphate in the cytoplasm. acyl-[acyl-carrier-protein] synthetase  (n-C18:0) (EC 6.2.1.20), encoded by aas [b2836] and acpP [b1094].
- acyl carrier protein + ATP + Dodecanoate (n-C12:0) -> AMP + Dodecanoyl-ACP (n-C12:0ACP) + Diphosphate in the cytoplasm. acyl-[acyl-carrier-protein] synthetase  (n-C12:0) (EC 6.2.1.), encoded by aas [b2836] and acpP [b1094].
- Dodecanoyl-ACP (n-C12:0ACP) + H2O -> acyl carrier protein + Dodecanoate (n-C12:0) + H+ in the cytoplasm. fatty-acyl-ACP hydrolase (EC 3.1.2.21), encoded by acpH [b0404].
- acyl carrier protein + ATP + Decanoate (n-C10:0) -> AMP + Decanoyl-ACP (n-C10:0ACP) + Diphosphate in the cytoplasm. acyl-[acyl-carrier-protein] synthetase  (n-C10:0) (EC 6.2.1.20), encoded by aas [b2836] and acpP [b1094].
- Decanoyl-ACP (n-C10:0ACP) + H2O -> acyl carrier protein + Decanoate (n-C10:0) + H+ in the cytoplasm. fatty-acyl-ACP hydrolase (EC 3.1.2.21), encoded by acpH [b0404].
- acyl carrier protein + ATP + octanoate (n-C8:0) -> AMP + Octanoyl-ACP (n-C8:0ACP) + Diphosphate in the cytoplasm. acyl-[acyl-carrier-protein] synthetase  (n-C8:0) (EC 6.2.1.), encoded by aas [b2836] and acpP [b1094].
- H2O + Octanoyl-ACP (n-C8:0ACP) -> acyl carrier protein + H+ + octanoate (n-C8:0) in the cytoplasm. fatty-acyl-ACP hydrolase (EC 3.1.2.21), encoded by acpH [b0404].
- H+ + Nicotinamide adenine dinucleotide phosphate - reduced + trans-3-cis-9-palmitoleoyl-[acyl-carrier protein] -> cis-hexadec-9-enoyl-[acyl-carrier protein] (n-C16:1) + Nicotinamide adenine dinucleotide phosphate in the cytoplasm. enoyl-[acyl-carrier-protein] reductase (NADPH) (n-C16:1) (EC 1.3.1.10), encoded by fabI [b1288].
- H2O + cis-tetradec-7-enoyl-[acyl-carrier protein] (n-C14:1) -> acyl carrier protein + H+ + tetradecenoate (n-C14:1) in the cytoplasm. fatty-acyl-ACP hydrolase (EC 3.1.2.14), encoded by acpH [b0404].
- H+ + Nicotinamide adenine dinucleotide phosphate - reduced + trans-Hexadec-2-enoyl-[acyl-carrier protein] -> Nicotinamide adenine dinucleotide phosphate + Palmitoyl-ACP (n-C16:0ACP) in the cytoplasm. enoyl-[acyl-carrier-protein] reductase (NADPH) (n-C16:0) (EC 1.3.1.10), encoded by fabI [b1288].
- H+ + Nicotinamide adenine dinucleotide phosphate - reduced + trans-Tetradec-2-enoyl-[acyl-carrier protein] -> Myristoyl-ACP (n-C14:0ACP) + Nicotinamide adenine dinucleotide phosphate in the cytoplasm. enoyl-[acyl-carrier-protein] reductase (NADPH) (n-C14:0) (EC 2.3.1.86), encoded by fabI [b1288].
- H+ + Nicotinamide adenine dinucleotide phosphate - reduced + trans-Dodec-2-enoyl-[acyl-carrier protein] -> Dodecanoyl-ACP (n-C12:0ACP) + Nicotinamide adenine dinucleotide phosphate in the cytoplasm. enoyl-[acyl-carrier-protein] reductase (NADPH) (n-C12:0) (EC 2.3.1.86), encoded by fabI [b1288].
- H+ + Nicotinamide adenine dinucleotide phosphate - reduced + trans-Dec-2-enoyl-[acyl-carrier protein] -> Decanoyl-ACP (n-C10:0ACP) + Nicotinamide adenine dinucleotide phosphate in the cytoplasm. enoyl-[acyl-carrier-protein] reductase (NADPH) (n-C10:0) (EC 2.3.1.86), encoded by fabI [b1288].
- trans-Dec-2-enoyl-[acyl-carrier protein] <-> cis-dec-3-enoyl-[acyl-carrier protein] (n-C10:1) in the cytoplasm. trans-2-decenoyl-ACP isomerase, encoded by fabA [b0954].
- cis-dec-3-enoyl-[acyl-carrier protein] (n-C10:1) + H+ + Malonyl-[acyl-carrier protein] -> 3-oxo-cis-dodec-5-enoyl-[acyl-carrier protein] + acyl carrier protein + CO2 in the cytoplasm. 3-oxoacyl-[acyl-carrier-protein] synthase (n-C12:1) (EC 2.3.1.41), encoded by fabB [b2323].
- 3-oxo-cis-dodec-5-enoyl-[acyl-carrier protein] + H+ + Nicotinamide adenine dinucleotide phosphate - reduced -> (R)-3-hydroxy-cis-dodec-5-enoyl-[acyl-carrier protein] + Nicotinamide adenine dinucleotide phosphate in the cytoplasm. 3-oxoacyl-[acyl-carrier-protein] reductase (n-C12:1) (EC 1.1.1.100), encoded by fabG [b1093].
- (R)-3-hydroxy-cis-dodec-5-enoyl-[acyl-carrier protein] -> H2O + trans-3-cis-5-dodecenoyl-[acyl-carrier protein] in the cytoplasm. 3-hydroxyacyl-[acyl-carrier-protein] dehydratase (n-C12:1) (EC 4.2.1.61), encoded by fabZ [b0180] or fabA [b0954].
- H+ + Nicotinamide adenine dinucleotide - reduced + trans-3-cis-5-dodecenoyl-[acyl-carrier protein] -> cis-dodec-5-enoyl-[acyl-carrier protein] (n-C12:1) + Nicotinamide adenine dinucleotide in the cytoplasm. enoyl-[acyl-carrier-protein] reductase (NADH) (n-C12:1) (EC 1.3.1.9), encoded by fabI [b1288].
- cis-dodec-5-enoyl-[acyl-carrier protein] (n-C12:1) + H+ + Malonyl-[acyl-carrier protein] -> 3-oxo-cis-myristol-7-eoyl-[acyl-carrier protein] + acyl carrier protein + CO2 in the cytoplasm. 3-oxoacyl-[acyl-carrier-protein] synthase (n-C14:1) (EC 2.3.1.41), encoded by fabB [b2323].
- 3-oxo-cis-myristol-7-eoyl-[acyl-carrier protein] + H+ + Nicotinamide adenine dinucleotide phosphate - reduced -> (R)-3-hydroxy-cis-myristol-7-eoyl-[acyl-carrier protein] + Nicotinamide adenine dinucleotide phosphate in the cytoplasm. 3-oxoacyl-[acyl-carrier-protein] reductase (n-C14:1) (EC 1.1.1.100), encoded by fabG [b1093].
- (R)-3-hydroxy-cis-myristol-7-eoyl-[acyl-carrier protein] -> H2O + trans-3-cis-7-myristoleoyl-[acyl-carrier protein] in the cytoplasm. 3-hydroxyacyl-[acyl-carrier-protein] dehydratase (n-C14:1) (EC 4.2.1.61), encoded by fabA [b0954] or fabZ [b0180].
- H+ + Nicotinamide adenine dinucleotide - reduced + trans-3-cis-7-myristoleoyl-[acyl-carrier protein] -> Nicotinamide adenine dinucleotide + cis-tetradec-7-enoyl-[acyl-carrier protein] (n-C14:1) in the cytoplasm. enoyl-[acyl-carrier-protein] reductase (NADH) (n-C14:1) (EC 1.3.1.9), encoded by fabI [b1288].
- H+ + Nicotinamide adenine dinucleotide phosphate - reduced + trans-3-cis-7-myristoleoyl-[acyl-carrier protein] -> Nicotinamide adenine dinucleotide phosphate + cis-tetradec-7-enoyl-[acyl-carrier protein] (n-C14:1) in the cytoplasm. enoyl-[acyl-carrier-protein] reductase (NADPH) (n-C14:1) (EC 1.3.1.10), encoded by fabI [b1288].
- H+ + Nicotinamide adenine dinucleotide phosphate - reduced + trans-3-cis-5-dodecenoyl-[acyl-carrier protein] -> cis-dodec-5-enoyl-[acyl-carrier protein] (n-C12:1) + Nicotinamide adenine dinucleotide phosphate in the cytoplasm. enoyl-[acyl-carrier-protein] reductase (NADPH) (n-C12:1) (EC 1.3.1.10), encoded by fabI [b1288].
- H+ + Nicotinamide adenine dinucleotide phosphate - reduced + trans-Oct-2-enoyl-[acyl-carrier protein] -> Nicotinamide adenine dinucleotide phosphate + Octanoyl-ACP (n-C8:0ACP) in the cytoplasm. enoyl-[acyl-carrier-protein] reductase (NADPH) (n-C8:0) (EC 2.3.1.86), encoded by fabI [b1288].
- H+ + Nicotinamide adenine dinucleotide phosphate - reduced + trans-Hex-2-enoyl-[acyl-carrier protein] -> Hexanoyl-ACP (n-C6:0ACP) + Nicotinamide adenine dinucleotide phosphate in the cytoplasm. enoyl-[acyl-carrier-protein] reductase (NADPH) (n-C6:0) (EC 2.3.1.86), encoded by fabI [b1288].
- But-2-enoyl-[acyl-carrier protein] + H+ + Nicotinamide adenine dinucleotide phosphate - reduced -> Butyryl-ACP (n-C4:0ACP) + Nicotinamide adenine dinucleotide phosphate in the cytoplasm. enoyl-[acyl-carrier-protein] reductase (NADPH) (n-C4:0) (EC 2.3.1.86), encoded by fabI [b1288].
- 2 D-Alanine + ATP <-> ADP + D-Alanyl-D-alanine + H+ + Phosphate in the cytoplasm. D-alanine-D-alanine ligase (reversible) (EC 6.3.2.4), encoded by ddlA [b0381] or ddlB [b0092].
- D-Alanyl-D-alanine + ATP + UDP-N-acetylmuramoyl-L-alanyl-D-gamma-glutamyl-meso-2,6-diaminopimelate -> ADP + H+ + Phosphate + UDP-N-acetylmuramoyl-L-alanyl-D-glutamyl-meso-2,6-diaminopimeloyl-D-alanyl-D-alanine in the cytoplasm. UDP-N-acetylmuramoyl-L-alanyl-D-glutamyl-meso-2,6-diaminopimeloyl-D-alanyl-D-alanine synthetase (EC 6.3.2.10), encoded by murF [b0086].
- Undecaprenyl phosphate + UDP-N-acetylmuramoyl-L-alanyl-D-glutamyl-meso-2,6-diaminopimeloyl-D-alanyl-D-alanine -> Undecaprenyl-diphospho-N-acetylmuramoyl-L-alanyl-D-glutamyl-meso-2,6-diaminopimeloyl-D-alanyl-D-alanine + UMP in the cytoplasm. phospho-N-acetylmuramoyl-pentapeptide-transferase (meso-2,6-diaminopimelate) (EC 2.7.8.13), encoded by mraY [b0087].
- UDP-N-acetyl-D-glucosamine + Undecaprenyl-diphospho-N-acetylmuramoyl-L-alanyl-D-glutamyl-meso-2,6-diaminopimeloyl-D-alanyl-D-alanine -> H+ + Undecaprenyl-diphospho-N-acetylmuramoyl-(N-acetylglucosamine)-L-ala-D-glu-meso-2,6-diaminopimeloyl-D-ala-D-ala + UDP in the cytoplasm. UDP-N-acetylglucosamine-N-acetylmuramyl-(pentapeptide)pyrophosphoryl-undecaprenol N-acetylglucosamine transferase (EC 2.4.1.227), encoded by murG [b0090].
- Ethanolamine -> Acetaldehyde + Ammonium in the cytoplasm. Ethanolamine ammonia-lyase (EC 4.3.1.7), encoded by eutC [b2440] and eutB [b2441].
- ATP [cytoplasm] + Coenzyme A [cytoplasm] + Decanoate (n-C10:0) [periplasm] + H+ [periplasm] -> AMP [cytoplasm] + Decanoyl-CoA (n-C10:0CoA) [cytoplasm] + H+ [cytoplasm] + Diphosphate [cytoplasm]. fatty-acid-CoA ligase (decanoate transport via vectoral Co-A coupling), encoded by fadD [b1805] or fadK [b1701].
- Decanoyl-CoA (n-C10:0CoA) + H2O -> Coenzyme A + Decanoate (n-C10:0) + H+ in the cytoplasm. fatty-acid-CoA thioesterase (decanoate) (EC 3.1.2.2), encoded by tesB [b0452].
- ATP [cytoplasm] + Coenzyme A [cytoplasm] + Dodecanoate (n-C12:0) [periplasm] + H+ [periplasm] -> AMP [cytoplasm] + Dodecanoyl-CoA (n-C12:0CoA) [cytoplasm] + H+ [cytoplasm] + Diphosphate [cytoplasm]. fatty-acid-CoA ligase (dodecanoate transport via vectoral Co-A coupling), encoded by fadK [b1701] or fadD [b1805].
- Dodecanoyl-CoA (n-C12:0CoA) + H2O -> Coenzyme A + Dodecanoate (n-C12:0) + H+ in the cytoplasm. fatty-acid-CoA thioesterase (dodecanoate) (EC 3.1.2.2), encoded by tesB [b0452].
- ATP [cytoplasm] + Coenzyme A [cytoplasm] + H+ [periplasm] + tetradecanoate (n-C14:0) [periplasm] -> AMP [cytoplasm] + H+ [cytoplasm] + Diphosphate [cytoplasm] + Tetradecanoyl-CoA (n-C14:0CoA) [cytoplasm]. fatty-acid-CoA ligase (tetradecanoate transport via vectoral Co-A coupling), encoded by fadK [b1701] or fadD [b1805].
- H2O + Tetradecanoyl-CoA (n-C14:0CoA) -> Coenzyme A + H+ + tetradecanoate (n-C14:0) in the cytoplasm. fatty-acid-CoA thioesterase (tetradecanoate) (EC 3.1.2.2), encoded by tesB [b0452].
- ATP [cytoplasm] + Coenzyme A [cytoplasm] + H+ [periplasm] + tetradecenoate (n-C14:1) [periplasm] -> AMP [cytoplasm] + H+ [cytoplasm] + Diphosphate [cytoplasm] + Tetradecenoyl-CoA (n-C14:1CoA) [cytoplasm]. fatty-acid-CoA ligase (tetradecenoate transport via vectoral Co-A coupling), encoded by fadK [b1701] or fadD [b1805].
- H2O + Tetradecenoyl-CoA (n-C14:1CoA) -> Coenzyme A + H+ + tetradecenoate (n-C14:1) in the cytoplasm. fatty-acid-CoA thioesterase (tetradecenoate), encoded by tesB [b0452].
- ATP [cytoplasm] + Coenzyme A [cytoplasm] + H+ [periplasm] + Hexadecanoate (n-C16:0) [periplasm] -> AMP [cytoplasm] + H+ [cytoplasm] + Palmitoyl-CoA (n-C16:0CoA) [cytoplasm] + Diphosphate [cytoplasm]. fatty-acid-CoA ligase (hexadecanoate transport via vectoral Co-A coupling), encoded by fadK [b1701] or fadD [b1805].
- H2O + Palmitoyl-CoA (n-C16:0CoA) -> Coenzyme A + H+ + Hexadecanoate (n-C16:0) in the cytoplasm. fatty-acid-CoA thioesterase (hexadecanoate) (EC 3.1.2.2, 3.1.2.22), encoded by tesB [b0452].
- ATP [cytoplasm] + Coenzyme A [cytoplasm] + H+ [periplasm] + Hexadecenoate (n-C16:1) [periplasm] -> AMP [cytoplasm] + H+ [cytoplasm] + Hexadecenoyl-CoA (n-C16:1CoA) [cytoplasm] + Diphosphate [cytoplasm]. fatty-acid-CoA ligase (hexadecenoate transport via vectoral Co-A coupling), encoded by fadD [b1805] or fadK [b1701].
- H2O + Hexadecenoyl-CoA (n-C16:1CoA) -> Coenzyme A + H+ + Hexadecenoate (n-C16:1) in the cytoplasm. fatty-acid-CoA thioesterase (hexadecenoate), encoded by tesB [b0452].
- ATP [cytoplasm] + Coenzyme A [cytoplasm] + H+ [periplasm] + octadecanoate (n-C18:0) [periplasm] -> AMP [cytoplasm] + H+ [cytoplasm] + Diphosphate [cytoplasm] + Stearoyl-CoA (n-C18:0CoA) [cytoplasm]. fatty-acid-CoA ligase (octadecanoate transport via vectoral Co-A coupling), encoded by fadK [b1701] or fadD [b1805].
- H2O + Stearoyl-CoA (n-C18:0CoA) -> Coenzyme A + H+ + octadecanoate (n-C18:0) in the cytoplasm. fatty-acid-CoA thioesterase (octadecanoate) (EC 3.1.2.2), encoded by tesB [b0452].
- ATP [cytoplasm] + Coenzyme A [cytoplasm] + H+ [periplasm] + octadecenoate (n-C18:1) [periplasm] -> AMP [cytoplasm] + H+ [cytoplasm] + Octadecenoyl-CoA (n-C18:1CoA) [cytoplasm] + Diphosphate [cytoplasm]. fatty-acid-CoA ligase (octadecenoate transport via vectoral Co-A coupling), encoded by fadD [b1805] or fadK [b1701].
- H2O + Octadecenoyl-CoA (n-C18:1CoA) -> Coenzyme A + H+ + octadecenoate (n-C18:1) in the cytoplasm. fatty-acid-CoA thioesterase (octadecenoate), encoded by tesB [b0452].
- ATP [cytoplasm] + Coenzyme A [cytoplasm] + H+ [periplasm] + Hexanoate (n-C6:0) [periplasm] -> AMP [cytoplasm] + H+ [cytoplasm] + Hexanoyl-CoA (n-C6:0CoA) [cytoplasm] + Diphosphate [cytoplasm]. fatty-acid-CoA ligase (hexanoate transport via vectoral Co-A coupling), encoded by fadD [b1805] or fadK [b1701].
- H2O + Hexanoyl-CoA (n-C6:0CoA) -> Coenzyme A + H+ + Hexanoate (n-C6:0) in the cytoplasm. fatty-acid-CoA thioesterase (hexanoate), encoded by tesB [b0452].
- ATP [cytoplasm] + Coenzyme A [cytoplasm] + H+ [periplasm] + octanoate (n-C8:0) [periplasm] -> AMP [cytoplasm] + H+ [cytoplasm] + Octanoyl-CoA (n-C8:0CoA) [cytoplasm] + Diphosphate [cytoplasm]. fatty-acid-CoA ligase (octanoate transport via vectoral Co-A coupling), encoded by fadD [b1805] or fadK [b1701].
- H2O + Octanoyl-CoA (n-C8:0CoA) -> Coenzyme A + H+ + octanoate (n-C8:0) in the cytoplasm. fatty-acid-CoA thioesterase (octanoate), encoded by tesB [b0452].
- Acetyl-CoA + D-Glucosamine 1-phosphate -> N-Acetyl-D-glucosamine 1-phosphate + Coenzyme A + H+ in the cytoplasm. glucosamine-1-phosphate N-acetyltransferase (EC 2.3.1.157, 2.3.1.4), encoded by glmU [b3730].
- N-Acetyl-D-glucosamine 1-phosphate + H+ + UTP -> Diphosphate + UDP-N-acetyl-D-glucosamine in the cytoplasm. UDP-N-acetylglucosamine diphosphorylase (EC 2.7.7.23), encoded by glmU [b3730].
- UDP-N-acetyl-D-glucosamine + Undecaprenyl phosphate -> UMP + Undecaprenyl diphospho N-acetyl-glucosamine in the cytoplasm. UDP-N-acetylglucosamine:undecaprenylphosphate N-acetylglucosamine -1-phosphate transferase, encoded by wecA [b3784].
- UDP-N-acetyl-D-mannosaminouronate + Undecaprenyl diphospho N-acetyl-glucosamine -> H+ + UDP + Undecaprenyl-diphospho-N-acetylglucosamine-N-acetylmannosaminuronate in the cytoplasm. UDP-N-acetyl-D-mannosaminuronic acid transferase (EC 2.4.1.180), encoded by rffM [b3794].
- dTDP-4-acetamido-4,6-dideoxy-D-galactose + Undecaprenyl-diphospho-N-acetylglucosamine-N-acetylmannosaminuronate -> dTDP + H+ + Undecaprenyl-diphospho N-acetylglucosamine-N-acetylmannosaminuronate-N-acetamido-4,6-dideoxy-D-galactose in the cytoplasm. dTDP-N-4-acetamido-4,6-dideoxy-D-galactose transferase (EC 2.4.1.325), encoded by wecF [b4481].
- UDP-N-acetyl-D-glucosamine <-> UDP-N-acetyl-D-mannosamine in the cytoplasm. UDP-N-acetylglucosamine 2-epimerase (EC 5.1.3.14), encoded by wecB [b3786].
- H2O + 2 Nicotinamide adenine dinucleotide + UDP-N-acetyl-D-mannosamine -> 3 H+ + 2 Nicotinamide adenine dinucleotide - reduced + UDP-N-acetyl-D-mannosaminouronate in the cytoplasm. UDP-N-acetyl-D-mannosamine oxidoreductase (EC 1.1.1.336), encoded by wecC [b3787].
- Phosphoenolpyruvate + UDP-N-acetyl-D-glucosamine -> Phosphate + UDP-N-acetyl-3-O-(1-carboxyvinyl)-D-glucosamine in the cytoplasm. UDP-N-acetylglucosamine 1-carboxyvinyltransferase (EC 2.5.1.7), encoded by murA [b3189].
- H+ + Nicotinamide adenine dinucleotide phosphate - reduced + UDP-N-acetyl-3-O-(1-carboxyvinyl)-D-glucosamine -> Nicotinamide adenine dinucleotide phosphate + UDP-N-acetylmuramate in the cytoplasm. UDP-N-acetylenolpyruvoylglucosamine reductase (EC 1.3.1.98), encoded by murB [b3972].
- L-Alanine + ATP + UDP-N-acetylmuramate -> ADP + H+ + Phosphate + UDP-N-acetylmuramoyl-L-alanine in the cytoplasm. UDP-N-acetylmuramoyl-L-alanine synthetase (EC 6.3.2.8), encoded by murC [b0091].
- ATP + D-Glutamate + UDP-N-acetylmuramoyl-L-alanine -> ADP + H+ + Phosphate + UDP-N-acetylmuramoyl-L-alanyl-D-glutamate in the cytoplasm. UDP-N-acetylmuramoyl-L-alanyl-D-glutamate synthetase (EC 6.3.2.9), encoded by murD [b0088].
- meso-2,6-Diaminoheptanedioate + ATP + UDP-N-acetylmuramoyl-L-alanyl-D-glutamate -> ADP + H+ + Phosphate + UDP-N-acetylmuramoyl-L-alanyl-D-gamma-glutamyl-meso-2,6-diaminopimelate in the cytoplasm. UDP-N-acetylmuramoyl-L-alanyl-D-glutamyl-meso-2,6-diaminopimelate synthetase (EC 6.3.2.13), encoded by murE [b0085].
- dTTP + D-Glucose 1-phosphate + H+ -> dTDPglucose + Diphosphate in the cytoplasm. glucose-1-phosphate thymidylyltransferase (EC 2.7.7.24), encoded by rfbA [b2039] or rffH [b3789].
- dTDPglucose -> dTDP-4-dehydro-6-deoxy-D-glucose + H2O in the cytoplasm. dTDPglucose 4,6-dehydratase (EC 4.2.1.46), encoded by rffG [b3788] or rfbB [b2041].
- dTDP-4-dehydro-6-deoxy-D-glucose + L-Glutamate -> 2-Oxoglutarate + dTDP-4-amino-4,6-dideoxy-D-galactose in the cytoplasm. dTDP-4-amino-4,6-dideoxy-D-glucose transaminase (EC 2.6.1.59), encoded by wecE [b3791].
- Acetyl-CoA + dTDP-4-amino-4,6-dideoxy-D-galactose -> Coenzyme A + dTDP-4-acetamido-4,6-dideoxy-D-galactose + H+ in the cytoplasm. dTDP-4-amino-4,6-dideoxy-D-glucose acetyltransferase (EC 2.3.1.210), encoded by rffC [b3790].
- dTDP-4-dehydro-6-deoxy-D-glucose -> dTDP-4-dehydro-6-deoxy-L-mannose in the cytoplasm. dTDP-4-dehydrorhamnose 3,5-epimerase (EC 5.1.3.13), encoded by rfbC [b2038].
- dTDP-4-dehydro-6-deoxy-L-mannose + H+ + Nicotinamide adenine dinucleotide phosphate - reduced -> dTDP-L-rhamnose + Nicotinamide adenine dinucleotide phosphate in the cytoplasm. dTDP-4-dehydrorhamnose reductase (EC 1.1.1.133), encoded by rfbD [b2040].
- D-Glucose 1-phosphate + H+ + UTP -> Diphosphate + UDPglucose in the cytoplasm. UTP-glucose-1-phosphate uridylyltransferase (irreversible) (EC 2.7.7.64, 2.7.7.9), encoded by galU [b1236].
- H2O + 2 Nicotinamide adenine dinucleotide + UDPglucose -> 3 H+ + 2 Nicotinamide adenine dinucleotide - reduced + UDP-D-glucuronate in the cytoplasm. UDPglucose 6-dehydrogenase (EC 1.1.1.22), encoded by ugd [b2028].
- D-Fructose 6-phosphate + L-Glutamine -> D-Glucosamine 6-phosphate + L-Glutamate in the cytoplasm. glutamine-fructose-6-phosphate transaminase (EC 2.6.1.16), encoded by glmS [b3729].
- D-Glucosamine 1-phosphate <-> D-Glucosamine 6-phosphate in the cytoplasm. phosphoglucosamine mutase (EC 5.4.2.10), encoded by glmM [b3176].
- D-Glutamate <-> L-Glutamate in the cytoplasm. glutamate racemase (EC 5.1.1.3), encoded by murI [b3967].
- H2O + 1D-myo-Inositol 1-phosphate -> myo-Inositol + Phosphate in the cytoplasm. myo-inositol 1-phosphatase (EC 3.1.3.25), encoded by suhB [b2533].
- H2O + Undecaprenyl diphosphate -> H+ + Phosphate + Undecaprenyl phosphate in the cytoplasm. undecaprenyl-diphosphatase, encoded by ybjG [b0841] or pgpB [b1278] or bacA [b3057].
- H2O + Undecaprenyl diphosphate -> H+ + Phosphate + Undecaprenyl phosphate in the periplasm. undecaprenyl-diphosphatase (periplasm), encoded by pgpB [b1278] or bacA [b3057] or ybjG [b0841].
- UDPgalactose -> UDP-D-galacto-1,4-furanose in the cytoplasm. UDPgalactopyranose mutase (EC 5.4.99.9), encoded by glf [b2036].
- GDP-4-dehydro-6-deoxy-D-mannose -> GDP-4-oxo-L-fucose in the cytoplasm. GDP-4-dehydro-6-deoxy-D-mannose epimerase (EC 5), encoded by fcl [b2052].
- GDP-4-oxo-L-fucose + H+ + Nicotinamide adenine dinucleotide phosphate - reduced -> GDP-L-fucose + Nicotinamide adenine dinucleotide phosphate in the cytoplasm. GDP-4-oxo-L-fucose reductase (EC 1.1.1.271), encoded by fcl [b2052].
- GDP-D-mannose + H2O -> GDP + H+ + D-Mannose in the cytoplasm. GDP-mannose mannosyl hydrolase, encoded by gmm [b2051].
- GDP-D-mannose + H2O -> GMP + 2 H+ + D-Mannose 1-phosphate in the cytoplasm. GDP-mannose phyrophosphatase (EC 3.6.1.-, 3.6.1.21), encoded by nudK [b2467].
- GDP + H+ + D-Mannose 1-phosphate -> GDP-D-mannose + Phosphate in the cytoplasm. mannose-1-phosphate guanylyltransferase (GDP) (EC 2.7.7.22), encoded by cpsB [b2049].
- GDP-D-mannose -> GDP-4-dehydro-6-deoxy-D-mannose + H2O in the cytoplasm. GDP-D-mannose dehydratase (EC 4.2.1.47), encoded by gmd [b2053].

Genes: fabA, fabZ, fabG, fabB, fabF, aas, acpP, wecF, wecA, rffM, ddlA, ddlB, fabI, eutC, eutB, acpH, tesB, fadD, fadK, glmU, rfbA, rffH, galU, fcl, gmm, nudK, glmS, murI, gmd, cpsB, suhB, mraY, glmM, rffC, wecE, rfbC, rfbD, rffG, rfbB, murE, wecC, wecB, murA, murG, murD, murC, murB, ybjG, pgpB, bacA, glf, ugd, murF

Subsystem: Cell Envelope Biosynthesis